698950.3 (emmamglass/Gardnerella_Pangenome): Valine, leucine and isoleucine degradation
Organism: Gardnerella vaginalis 284V
4 reactions and 3 genes.
The model file names no subsystems; reactions are grouped by the subsystem or pathway that their identifiers have in BiGG, VMH, KEGG or MetaCyc, so a group may be only a fragment of its pathway.
Identifiers like gvh:HMPREF9231_0303 are KEGG genes, often of other species, which seem to stand in for this genome's matching genes.

1. Propionyl-Coa Carboxylase (rxn20619_c), EC 6.4.1.3
   ATP + Propionyl-CoA + H2CO3 => D-methylmalonyl-CoA + ADP + Phosphate + H+  (cytosol)
   Genes: gvh:HMPREF9231_0303 or gvh:HMPREF9231_0304

2. Valine Transaminase (rxn38055_c), EC 2.6.1.42, 2.6.1.6
   2-Oxoglutarate + L-Valine <=> L-Glutamate + 3-Methyl-2-oxobutanoate  (cytosol)
   Genes: gvg:HMPREF0421_20722

3. Isoleucine Transaminase (rxn38053_c), EC 2.6.1.42
   2-Oxoglutarate + L-Isoleucine <=> 3MOP + L-Glutamate  (cytosol)
   Genes: gvg:HMPREF0421_20722

4. BRANCHED-CHAINAMINOTRANSFERLEU-RXN (rxn38054_c), EC 2.6.1.42, 2.6.1.6, 2.6.1.67
   2-Oxoglutarate + L-Leucine <=> 4MOP + L-Glutamate  (cytosol)
   Genes: gvg:HMPREF0421_20722